72361.9 (emmamglass/ProbioticsAndWomensHealth): Pentose and glucuronate interconversions
Organism: Bacillus vallismortis
20 reactions and 28 genes.
The model file names no subsystems; reactions are grouped by the subsystem or pathway that their identifiers have in BiGG, VMH, KEGG or MetaCyc, so a group may be only a fragment of its pathway.
The model names genes by KEGG entries, such as bst:GYO_3933. These are probably homologs, not this organism's own genes.

- Ribitol 5-phosphate + CTP <-> CDP-ribitol + PPi in the cytosol. CTP:D-ribitol-5-phosphate cytidylyltransferase (EC 2.7.7.40), encoded by bst:GYO_3933.
- D-Mannonate -> 2-keto-3-deoxygluconate + H2O in the cytosol. D-mannonate hydro-lyase (EC 4.2.1.8), encoded by bjs:MY9_1348.
- NAD + 2-keto-3-deoxygluconate <-> 2,5-Diketo-3-deoxy-D-gluconate + NADH + H+ in the cytosol. 2-Dehydro-3-deoxy-D-gluconate:NAD+ 5-oxidoreductase (EC 1.1.1.125, 1.1.1.127), encoded by fbt:D770_20665 or ssif:AL483_12155 or bss:BSUW23_10850.
- 5-Dehydro-4-deoxy-D-glucuronate <-> 2,5-Diketo-3-deoxy-D-gluconate in the cytosol. 5-Dehydro-4-deoxy-D-glucuronate ketol-isomerase (EC 5.3.1.17), encoded by bst:GYO_2439.
- UTP + Glucose-1-phosphate <-> PPi + UDP-glucose in the cytosol. GALU (EC 2.7.7.9), encoded by bjs:MY9_3620 or bsus:Q433_10745.
- D-Altronate + NAD <-> D-Tagaturonate + NADH + H+ in the cytosol. D-Altronate:NAD+ 3-oxidoreductase (EC 1.1.1.58), encoded by bst:GYO_1547 or sbu:SpiBuddy_3010.
- galacturonate <-> D-Tagaturonate in the cytosol. D-Galacturonate aldose-ketose-isomerase (EC 5.3.1.12), encoded by bss:BSUW23_06265.
- 2,5-Dioxopentanoate + H2O + NADP <-> NADPH + 2-Oxoglutarate + 2 H+ in the cytosol. 2,5-dioxopentanoate:NADP+ 5-oxidoreductase (EC 1.2.1.26, 1.2.1.3), encoded by bst:GYO_2333 or bsr:I33_4157 or bst:GYO_4287 or bjs:MY9_3891 or bfd:NCTC4823_01197 or srub:C2R22_01250.
- beta-D-Glucuronic acid <-> D-Fructuronate in the cytosol. D-glucuronate aldose-ketose-isomerase (EC 5.3.1.12), encoded by bss:BSUW23_06265.
- L-Lyxulose + ATP <-> L-Xylulose 1-phosphate + ADP + H+ in the cytosol. Atp:L-Xylulose 1-Phosphotransferase (EC 2.7.1.5), encoded by bss:BSUW23_15150.
- alpha-L-Arabinose <-> L-Ribulose in the cytosol. L-Arabinose aldose-ketose-isomerase (EC 5.3.1.4), encoded by bss:BSUW23_13995.
- ATP + L-Ribulose <-> L-ribulose-5-phosphate + ADP + H+ in the cytosol. ATP:L-ribulose 5-phosphotransferase (EC 2.7.1.16), encoded by bst:GYO_3129.
- L-ribulose-5-phosphate <-> D-Xylulose5-phosphate in the cytosol. L-ribulose-5-phosphate 4-epimerase (EC 5.1.3.4), encoded by bss:BSUW23_13985.
- D-Lyxulose + ATP <-> ADP + H+ + D-Xylulose5-phosphate in the cytosol. Xylulokinase (EC 2.7.1.17), encoded by chd:Calhy_0127 or bht:DIC78_21270.
- alpha-D-Ribulose + ATP <-> ADP + H+ + D-Ribulose5-phosphate in the cytosol. ATP:D-ribulose 5-phosphotransferase (EC 2.7.1.16), encoded by bst:GYO_3129.
- NADP + Ribitol 5-phosphate <-> NADPH + H+ + D-Ribulose5-phosphate in the cytosol. D-Ribitol-5-phosphate:NADP+ 2-oxidoreductase (EC 1.1.1.137, 1.1.1.405), encoded by bsl:A7A1_1142.
- D-Altronate -> H2O + 2-keto-3-deoxygluconate in the cytosol. D-Altronate Hydro-Lyase (2-Dehydro-3-Deoxy-D-Gluconate-Forming) (EC 4.2.1.7), encoded by bss:BSUW23_06310.
- alpha-D-Xylose <-> D-Lyxulose in the cytosol. D-xylose aldose-ketose-isomerase (EC 5.3.1.5), encoded by bht:DIC78_21265.
- D-Lyxulose <-> alpha-D-Lyxose in the cytosol. D-Lyxose aldose-ketose-isomerase (EC 5.3.1.15), encoded by bss:BSUW23_02175.
- D-Xylonolactone + H2O <-> D-Xylonate + H+ in the cytosol. D-Xylonolactone lactonohydrolase (EC 3.1.1.68), encoded by rgu:A4W93_11075.